One subsystem of AGORA 1.03 Ruminococcus torques L2-14, a genome-scale metabolic model of Ruminococcus torques L2-14: 14 reactions and 24 genes.

reaction | equation | compartment | EC | gene rule | PMID
acetylornithine transaminase | N(2)-acetyl-L-ornithine + 2-Oxoglutarate ⇌ 2-acetamido-5-oxopentanoate + L-glutamate(1-) | cytosol | 2.6.1.11 | 657313.3.peg.1210 or 657313.3.peg.2523 | -
glutamate 5-kinase | ATP + L-glutamate(1-) → ADP + L-Glutamate 5-phosphate | cytosol | 2.7.2.11 | 657313.3.peg.2360 | -
Glutamate-5-semialdehyde dehydrogenase, reversible | L-Glutamate 5-phosphate + H+ + NADPH ⇌ L-Glutamate 5-semialdehyde + NADP+ + phosphate | cytosol | - | 657313.3.peg.532 | -
ornithine transacetylase | N(2)-acetyl-L-ornithine + L-glutamate(1-) ⇌ N-acetyl-L-glutamate(2-) + Ornithine | cytosol | 2.3.1.35 | 657313.3.peg.1267 or 657313.3.peg.1722 or 657313.3.peg.2313 or 657313.3.peg.2521 or 657313.3.peg.2845 | -
acetylglutamate kinase | N-acetyl-L-glutamate(2-) + ATP → N-acetyl-L-gamma-glutamyl phosphate(3-) + ADP | cytosol | 2.7.2.8 | 657313.3.peg.2522 | -
arginine decarboxylase | L-argininium(1+) + H+ → agmatinium(2+) + CO2 | cytosol | 4.1.1.19 | 657313.3.peg.2258 or 657313.3.peg.517 | -
agmatinase | agmatinium(2+) + H2O → Putrescine + Urea | cytosol | 3.5.3.11 | 657313.3.peg.515 | -
Carbamate kinase | ATP + CO2 + Ammonium → ADP + Carbamoyl phosphate + 2 H+ | cytosol | - | 657313.3.peg.2311 or 657313.3.peg.331 | -
N-acetylornithine carbamoyltransferase | N(2)-acetyl-L-ornithine + Carbamoyl phosphate → N-Acetyl-L-citrulline + phosphate | cytosol | - | 657313.3.peg.2312 or 657313.3.peg.2924 | -
L-Erythro-4-Hydroxyglutamate:2-Oxoglutarate Aminotransferase | 2-Oxoglutarate + erythro-4-hydroxy-L-glutamate(1-) → 4-hydroxy-2-oxoglutarate(2-) + L-glutamate(1-) | cytosol | 2.6.1.23 | 657313.3.peg.1426 or 657313.3.peg.1621 or 657313.3.peg.1721 | -
2-dehydro-3-deoxy-phosphogluconate aldolase | 4-hydroxy-2-oxoglutarate(2-) ⇌ glyoxylate + pyruvate | cytosol | 4.1.3.16, 4.1.3.42 | 657313.3.peg.764 | -
methylthioadenosine nucleosidase | 5-Methylthioadenosine + H2O → 5-Methylthio-D-ribose + Adenine | cytosol | 3.2.2.16, 3.2.2.9 | 657313.3.peg.1575 or 657313.3.peg.1587 | -
L-ProlineNADP+ 5-oxidoreductase | NADP+ + L-proline ⇌ 1-Pyrroline-5-carboxylate + 2 H+ + NADPH | cytosol | - | 657313.3.peg.242 | -
L-ProlineNAD+ 5-Oxidoreductase | NAD+ + L-proline → 1-Pyrroline-5-carboxylate + 2 H+ + NADH | cytosol | 1.5.1.2, 1.5.99.8 | 657313.3.peg.242 | -

Subsystem: Arginine and proline metabolism